One subsystem of Lactobacillus paracasei subsp. paracasei Lpp74 (Tjmoutinho/Lactobacillus), a genome-scale metabolic model of Lacticaseibacillus paracasei subsp. paracasei Lpp74: 11 reactions and 7 genes.
The model file names no subsystems; reactions are grouped by the subsystem or pathway that their identifiers have in BiGG, VMH, KEGG or MetaCyc, so a group may be only a fragment of its pathway.

- CoA + apo-ACP ⇌ Adenosine 3-5-bisphosphate + ACP in the cytosol. CoA:apo-[acyl-carrier-protein] pantetheinephosphotransferase (EC 2.7.8.-, 2.7.8.7), encoded by 1256199_._3_._peg_._2250.
- ATP + PAN ⇌ ADP + H+ + 4-phosphopantothenate in the cytosol. ATP:pantothenate 4'-phosphotransferase (EC 2.7.1.33), encoded by 1256199_._3_._peg_._321 or 1256199_._3_._peg_._321.
- CTP + L-Cysteine + 4-phosphopantothenate → PPi + CMP + 2 H+ + (R)-4'-Phosphopantothenoyl-L-cysteine in the cytosol. (R)-4'-Phosphopantothenate:L-cysteine ligase (EC 6.3.2.5), encoded by 1256199_._3_._peg_._2318.
- ATP + N-Pantothenoylcysteine ⇌ ADP + H+ + (R)-4'-Phosphopantothenoyl-L-cysteine in the cytosol. ATP:pantothenate 4'-phosphotransferase (EC 2.7.1.33), encoded by 1256199_._3_._peg_._321.
- H+ + (R)-4'-Phosphopantothenoyl-L-cysteine → CO2 + Phosphopantetheine in the cytosol. N-[(R)-4'-Phosphopantothenoyl]-L-cysteine carboxy-lyase (EC 4.1.1.36), encoded by 1256199_._3_._peg_._2318 and 1256199_._3_._peg_._2318.
- ATP + Phosphopantetheine ⇌ PPi + Dephospho-CoA in the cytosol. ATP:pantetheine-4'-phosphate adenylyltransferase (EC 2.7.7.3), encoded by 1256199_._3_._peg_._2327.
- ATP + Dephospho-CoA → ADP + CoA + H+ in the cytosol. ATP:dephospho-CoA 3'-phosphotransferase (EC 2.7.1.24), encoded by 1256199_._3_._peg_._2435.
- ATP + Pantetheine ⇌ ADP + H+ + Phosphopantetheine in the cytosol. ATP:pantothenate 4'-phosphotransferase (EC 2.7.1.33, 2.7.1.34), encoded by 1256199_._3_._peg_._321.
- ATP + L-Cysteine + 4-phosphopantothenate → PPi + AMP + 2 H+ + (R)-4'-Phosphopantothenoyl-L-cysteine in the cytosol. (R)-4'-Phosphopantothenate:L-cysteine ligase (EC 6.3.2.5, 6.3.2.51), encoded by 1256199_._3_._peg_._2318.
- NADP + Pantoate ⇌ NADPH + H+ + 2-Dehydropantoate in the cytosol. (R)-Pantoate:NADP+ 2-oxidoreductase (EC 1.1.1.169), encoded by 1256199_._3_._peg_._1232 or 1256199_._3_._peg_._1232.
- H2O + 3-Methyl-2-oxobutanoate + 5-10-Methylenetetrahydrofolate ⇌ Tetrahydrofolate + 2-Dehydropantoate in the cytosol. 5,10-Methylenetetrahydrofolate:3-methyl-2-oxobutanoate hydroxymethyltransferase (EC 2.1.2.11), encoded by 1256199_._3_._peg_._2640.

Subsystem: Pantothenate and CoA biosynthesis